One subsystem of iCV785 (rpazuki/Organisms-Of-Interest), a genome-scale metabolic model of an organism or community that the file does not name: 4 reactions.

reaction | equation | compartment | EC | gene rule | PMID
RXN2T-77 | L-arginine + L-asparagine + L-cysteine + L-glutamine + L-glutamate + glycine + L-histidine + L-isoleucine + L-alanine + L-aspartate + L-leucine + L-lysine + L-methionine + L-phenylalanine + L-proline + L-serine + L-threonine + L-tryptophan + L-tyrosine + L-valine <=> an oxidized thioredoxin | cytosol | - | - | -
RXN2T-78 | L-arginine + L-asparagine + L-cysteine + L-glutamine + L-glutamate + glycine + L-histidine + L-isoleucine + L-alanine + L-aspartate + L-leucine + L-lysine + L-methionine + L-phenylalanine + L-proline + L-serine + L-threonine + L-tryptophan + L-tyrosine + L-valine <=> an oxidized cytochrome c | cytosol | - | - | -
RXN2T-79 | L-arginine + L-asparagine + L-cysteine + L-glutamine + L-glutamate + glycine + L-histidine + L-isoleucine + L-alanine + L-aspartate + L-leucine + L-lysine + L-methionine + L-phenylalanine + L-proline + L-serine + L-threonine + L-tryptophan + L-tyrosine + L-valine <=> an oxidized ferredoxin | cytosol | - | - | -
RXN2T-519 | L-arginine + L-asparagine + L-cysteine + L-glutamine + L-glutamate + glycine + L-histidine + L-isoleucine + L-alanine + L-aspartate + L-leucine + L-lysine + L-methionine + L-phenylalanine + L-proline + L-serine + L-threonine + L-tryptophan + L-tyrosine + L-valine <=> an oxidized glutaredoxin | cytosol | - | - | -

Subsystem: PWY2T-25